Thiamine metabolism in an organism or community that the file does not name
Subsystem of caujManual5a (davinsaviro/21soilGEMs), a genome-scale metabolic model of an organism or community that the file does not name. It holds 16 reactions and 15 genes.

reaction | equation | compartment | EC | gene rule | PMID
ATP:4-amino-5-hydroxymethyl-2-methylpyrimidine 5-phosphotransferase | ATP + 4-Amino-5-hydroxymethyl-2-methylpyrimidine <-> ADP + 4-Amino-2-methyl-5-(phosphooxymethyl)pyrimidine | cytoplasm | 2.7.1.49 | Cau_ji_chr_3715 | -
5-amino-1-(5-phospho-D-ribosyl)imidazole formate-lyase (decarboxylating, 4-amino-2-methyl-5-phosphomethylpyrimidine-forming) | S-Adenosyl-L-methionine + Aminoimidazole ribotide <-> Formate + L-Methionine + CO + 4-Amino-2-methyl-5-(phosphooxymethyl)pyrimidine + 5'-Deoxyadenosine | cytoplasm | 4.1.99.17 | Cau_ji_chr_1697 | -
N-formyl-4-amino-5-aminomethyl-2-methylpyrimidine amidohydrolase | H2O + N-Formyl-4-amino-5-aminomethyl-2-methylpyrimidine <-> Formate + 4-Amino-5-aminomethyl-2-methylpyrimidine | cytoplasm | 3.5.1.- | Cau_ji_chr_2761 | -
ATP:4-amino-2-methyl-5-phosphomethylpyrimidine phosphotransferase | ATP + 4-Amino-2-methyl-5-(phosphooxymethyl)pyrimidine <-> ADP + 4-Amino-5-hydroxymethyl-2-methylpyrimidine diphosphate | cytoplasm | 2.7.4.7 | Cau_ji_chr_3715 | -
2-methyl-4-amino-5-hydroxymethylpyrimidine-diphosphate:4-methyl-5-(2-phosphoethyl)-thiazole 2-methyl-4-aminopyridine-5-methenyltransferase | 4-Methyl-5-(2-phosphooxyethyl)thiazole + 4-Amino-5-hydroxymethyl-2-methylpyrimidine diphosphate <-> Diphosphate + Thiamin monophosphate | cytoplasm | 2.5.1.3 | Cau_ji_chr_3761 or Cau_ji_chr_3715 | -
Thiamin diphosphate phosphohydrolase | H2O + Thiamin diphosphate <-> Orthophosphate + Thiamin monophosphate | cytoplasm | 3.6.1.15, 3.6.1.- | Cau_ji_chr_2625 | -
ATP:thiamin-phosphate phosphotransferase | ATP + Thiamin monophosphate <-> ADP + Thiamin diphosphate | cytoplasm | 2.7.4.16 | Cau_ji_chr_1835 | -
ADP:thiamin-diphosphate phosphotransferase | ADP + Thiamin diphosphate <-> AMP + Thiamin triphosphate | cytoplasm | 2.7.4.3 | Cau_ji_chr_2875 | -
thiamin monophosphate phosphohydrolase | H2O + Thiamin monophosphate <-> Orthophosphate + Thiamine | cytoplasm | 3.1.3.1, 3.1.3.2, 3.1.3.100 | Cau_ji_chr_1853 or Cau_ji_chr_2625 | -
2-methyl-4-amino-5-hydroxymethylpyrimidine-diphosphate:2-(2-carboxy-4-methylthiazol-5-yl)ethyl phosphate 2-methyl-4-aminopyrimidine-5-methenyltransferase | 4-Amino-5-hydroxymethyl-2-methylpyrimidine diphosphate + 2-(2-Carboxy-4-methylthiazol-5-yl)ethyl phosphate <-> CO2 + Diphosphate + Thiamin monophosphate | cytoplasm | 2.5.1.3 | Cau_ji_chr_3761 or Cau_ji_chr_3715 | -
1-Deoxy-D-xylulose-5-phosphate pyruvate-lyase (carboxylating) | Pyruvate + D-Glyceraldehyde 3-phosphate <-> CO2 + 1-Deoxy-D-xylulose 5-phosphate | cytoplasm | 2.2.1.7 | Cau_ji_chr_1513 | -
1-deoxy-D-xylulose 5-phosphate:thiol sulfurtransferase | 1-Deoxy-D-xylulose 5-phosphate + Iminoglycine + Thiocarboxy-[sulfur-carrier protein] <-> 2 H2O + Sulfur-carrier protein + 2-[(2R,5Z)-2-Carboxy-4-methylthiazol-5(2H)-ylidene]ethyl phosphate | cytoplasm | 2.8.1.10 | Cau_ji_chr_2209 | -
ATP:[sulfur-carrier protein] adenylyltransferase | ATP + Sulfur-carrier protein <-> Diphosphate + Adenylyl-[sulfur-carrier protein] | cytoplasm | 2.7.7.73, 2.7.7.80 | Cau_ji_chr_4615 | -
[enzyme]-S-sulfanyl-L-cysteine:adenylyl-[sulfur-carrier protein] sulfurtransferase | Reduced acceptor + [Enzyme]-S-sulfanylcysteine + Adenylyl-[sulfur-carrier protein] <-> AMP + Acceptor + [Enzyme]-cysteine + Thiocarboxy-[sulfur-carrier protein] | cytoplasm | 2.8.1.4, 2.8.1.11 | Cau_ji_chr_4615 | -
L-cysteine:[enzyme]-cysteine sulfurtransferase | L-Cysteine + [Enzyme]-cysteine <-> L-Alanine + [Enzyme]-S-sulfanylcysteine | cytoplasm | 2.8.1.7 | Cau_ji_chr_2225 or Cau_ji_pla_0027 | -
glycine:oxygen oxidoreductase | Oxygen + Glycine <-> Hydrogen peroxide + Iminoglycine | cytoplasm | 1.4.3.19 | Cau_ji_pla_0416 or Cau_ji_chr_1229 | -

Genes: Cau_ji_chr_2625, Cau_ji_chr_1835, Cau_ji_chr_1853, Cau_ji_chr_3761, Cau_ji_chr_3715, Cau_ji_chr_1697, Cau_ji_chr_1513, Cau_ji_chr_4615, Cau_ji_chr_2225, Cau_ji_pla_0027, Cau_ji_pla_0416, Cau_ji_chr_1229, Cau_ji_chr_2209, Cau_ji_chr_2761, Cau_ji_chr_2875